One subsystem of GCM_P1_P3 (itsamit/GCM), a genome-scale metabolic model of an organism or community that the file does not name: 6 reactions and 9 genes.
The model file names no subsystems; reactions are grouped by the subsystem or pathway that their identifiers have in BiGG, VMH, KEGG or MetaCyc, so a group may be only a fragment of its pathway.

- ATP + Glycerol <=> ADP + H+ + Glycerol-3-phosphate in the c0ml. ATP:glycerol 3-phosphotransferase (EC 2.7.1.30), encoded by fig|6666666.1000594.peg.877.
- NAD + Glycerol <=> NADH + H+ + D-Glyceraldehyde in the c0ml. Glycerol:NAD+ oxidoreductase (EC 1.1.1.-, 1.1.1.1, 1.1.1.21), encoded by fig|6666666.1000594.peg.1047 or fig|6666666.1000594.peg.922.
- H2O + NAD + D-Glyceraldehyde => NADH + 2 H+ + Glycerate in the c0ml. D-Glyceraldehyde:NAD+ oxidoreductase (EC 1.2.1.3), encoded by fig|6666666.1000594.peg.765 or fig|6666666.1000594.peg.1046.
- ATP + Glycerol <=> ADP + H+ + Glycerol-3-phosphate in the c0csp. ATP:glycerol 3-phosphotransferase (EC 2.7.1.30), encoded by fig|6666666.1000126.peg.3194.
- NAD + Glycerol <=> NADH + H+ + D-Glyceraldehyde in the c0csp. Glycerol:NAD+ oxidoreductase (EC 1.1.1.-, 1.1.1.1, 1.1.1.21), encoded by fig|6666666.1000126.peg.149.
- H2O + NAD + D-Glyceraldehyde => NADH + 2 H+ + Glycerate in the c0csp. D-Glyceraldehyde:NAD+ oxidoreductase (EC 1.2.1.3), encoded by fig|6666666.1000126.peg.1852 or fig|6666666.1000126.peg.3450.

Subsystem: Glycerolipid metabolism